Methylcitrate cycle in Burkholderia pseudomallei K96243
Subsystem of Burkholderia_pseudomallei_K96243_SEED_model (yw595/SEED), a genome-scale metabolic model of Burkholderia pseudomallei K96243. It holds 6 reactions and 7 genes.

1. (2S,3R)-3-Hydroxybutane-1,2,3-tricarboxylate hydro-lyase (rxn03061), EC 4.2.1.99
   Methylisocitrate <-> H2O + cis-2-Methylaconitate  (cytosol)
   Genes: peg.1775

2. 2-Hydroxybutane-1,2,3-tricarboxylate hydro-lyase (rxn03060), EC 4.2.1.79
   2-Methylcitrate <-> H2O + cis-2-Methylaconitate  (cytosol)
   Genes: (peg.1774) or (peg.400)

3. Propanoate:CoA ligase (AMP-forming) (rxn00986), EC 6.2.1.1
   PPi + Propionyladenylate -> ATP + H+ + Propionate  (cytosol)
   Genes: (peg.4035) or (peg.70)

4. (2S,3R)-3-Hydroxybutane-1,2,3-tricarboxylate pyruvate-lyase (rxn00289), EC 4.1.3.30
   Methylisocitrate <-> Pyruvate + Succinate  (cytosol)
   Genes: peg.398

5. Propinol adenylate:CoA ligase (AMP-forming) (rxn00675), EC 6.2.1.1
   CoA + Propionyladenylate -> AMP + Propionyl-CoA  (cytosol)
   Genes: (peg.4035) or (peg.70)

6. 2-Methylcitrate oxaloacetate-lyase (rxn00679), EC 4.1.3.31
   H2O + Oxaloacetate + Propionyl-CoA -> CoA + H+ + 2-Methylcitrate  (cytosol)
   Genes: peg.399

Genes: peg.1775, peg.4035, peg.70, peg.398, peg.1774, peg.400, peg.399